AAA028G02 (joshamilton/Hamilton_acI_2017): Fatty acid biosynthesis
Organism: an organism or community that the file does not name
25 reactions and 11 genes.
The model file names no subsystems; reactions are grouped by the subsystem or pathway that their identifiers have in BiGG, VMH, KEGG or MetaCyc, so a group may be only a fragment of its pathway.

1. Hexadecanoyl-[acyl-carrier protein]:malonyl-CoA, EC 1.3.1.9, 2.3.1.86
   (2E)-Hexadecenoyl-[acp] => hexadecanoyl-acp  (cytosol)
   Genes: AAA028G02_CDS_2353

2. hexadecanoyl-ACP:[acyl-carrier-protein] transferase
   hexadecanoyl-acp <=> Palmitoyl-CoA + ACP  (cytosol)
   Genes: AAA028G02_CDS_1477

3. malonyl-ACP:[acyl-carrier-protein] transferase, EC 2.3.1.39, 2.3.1.85, 2.3.1.86
   Malonyl-CoA + ACP <=> Malonyl-acyl-carrierprotein-  (cytosol)
   Genes: AAA028G02_CDS_1477

4. butyryl-[acyl-carrier protein]:malonyl-[acyl-carrier-protein], EC 2.3.1.179, 2.3.1.180, 2.3.1.41
   Butyryl-ACP + Malonyl-acyl-carrierprotein- => 3-Oxohexanoyl-[acp] + ACP  (cytosol)
   Genes: AAA028G02_CDS_1478 and unknown gene

5. (3R)-3-Hydroxyhexanoyl-[acyl-carrier-protein]:NADP+ oxidoreductase, EC 1.1.1.100, 2.3.1.85, 2.3.1.86
   D-3-Hydroxyhexanoyl-[acp] <=> 3-Oxohexanoyl-[acp]  (cytosol)
   Genes: AAA028G02_CDS_2354 or AAA028G02_CDS_1776 or AAA028G02_CDS_1824 or AAA028G02_CDS_1678 or AAA028G02_CDS_1992 or AAA028G02_CDS_1421

6. acetyl-CoA:[acyl-carrier-protein] S-acetyltransferase, EC 2.3.1.179, 2.3.1.180, 2.3.1.38
   ACP <=> Acetyl-ACP  (cytosol)
   Genes: AAA028G02_CDS_1478 and unknown gene

7. Acyl-[acyl-carrier-protein]:malonyl-[acyl-carrier-protein], EC 2.3.1.179, 2.3.1.180, 2.3.1.41
   Malonyl-acyl-carrierprotein- + Acetyl-ACP => Acetoacetyl-ACP + ACP  (cytosol)
   Genes: AAA028G02_CDS_1478 and unknown gene

8. (3R)-3-Hydroxybutanoyl-[acyl-carrier protein]:NADP+ oxidoreductase, EC 1.1.1.100, 2.3.1.85, 2.3.1.86
   (R)-3-Hydroxybutanoyl-[acyl-carrier protein] <=> Acetoacetyl-ACP  (cytosol)
   Genes: AAA028G02_CDS_2354 or AAA028G02_CDS_1776 or AAA028G02_CDS_1824 or AAA028G02_CDS_1678 or AAA028G02_CDS_1992 or AAA028G02_CDS_1421

9. hexanoyl-[acyl-carrier protein]:malonyl-[acyl-carrier-protein], EC 2.3.1.179, 2.3.1.180, 2.3.1.41
   Hexanoyl-ACP + Malonyl-acyl-carrierprotein- => 3-oxooctanoyl-acp + ACP  (cytosol)
   Genes: AAA028G02_CDS_1478 and unknown gene

10. (3R)-3-Hydroxyoctanoyl-[acyl-carrier-protein]:NADP+ oxidoreductase, EC 1.1.1.100, 2.3.1.85, 2.3.1.86
   (R)-3-Hydroxyoctanoyl-[acyl-carrier protein] <=> 3-oxooctanoyl-acp  (cytosol)
   Genes: AAA028G02_CDS_2354 or AAA028G02_CDS_1776 or AAA028G02_CDS_1824 or AAA028G02_CDS_1678 or AAA028G02_CDS_1992 or AAA028G02_CDS_1421

11. dodecanoyl-[acyl-carrier-protein]:malonyl-[acyl-carrier-protein], EC 2.3.1.179, 2.3.1.180, 2.3.1.41
   Dodecanoyl-ACP + Malonyl-acyl-carrierprotein- => 3-oxotetradecanoyl-acp + ACP  (cytosol)
   Genes: AAA028G02_CDS_1478 and unknown gene

12. (3R)-3-Hydroxytetradecanoyl-[acyl-carrier-protein]:NADP+, EC 1.1.1.100, 2.3.1.85, 2.3.1.86
   HMA <=> 3-oxotetradecanoyl-acp  (cytosol)
   Genes: AAA028G02_CDS_2354 or AAA028G02_CDS_1776 or AAA028G02_CDS_1824 or AAA028G02_CDS_1678 or AAA028G02_CDS_1992 or AAA028G02_CDS_1421

13. Decanoyl-[acyl-carrier protein]:malonyl-[acyl-carrier-protein], EC 2.3.1.179, 2.3.1.180, 2.3.1.41
   Decanoyl-ACP + Malonyl-acyl-carrierprotein- => 3-oxododecanoyl-acp + ACP  (cytosol)
   Genes: AAA028G02_CDS_1478 and unknown gene

14. (3R)-3-Hydroxydodecanoyl-[acyl-carrier-protein]:NADP+ oxidoreductase, EC 1.1.1.100, 2.3.1.85, 2.3.1.86
   D-3-Hydroxydodecanoyl-[acp] <=> 3-oxododecanoyl-acp  (cytosol)
   Genes: AAA028G02_CDS_2354 or AAA028G02_CDS_1776 or AAA028G02_CDS_1824 or AAA028G02_CDS_1678 or AAA028G02_CDS_1992 or AAA028G02_CDS_1421

15. Tetradecanoyl-[acyl-carrier protein]:malonyl-[acyl-carrier-protein], EC 2.3.1.179, 2.3.1.180, 2.3.1.41
   Myristoyl-ACP + Malonyl-acyl-carrierprotein- => 3-oxohexadecanoyl-acp + ACP  (cytosol)
   Genes: AAA028G02_CDS_1478 and unknown gene

16. (3R)-3-Hydroxypalmitoyl-[acyl-carrier-protein]:NADP+ oxidoreductase, EC 1.1.1.100, 2.3.1.85, 2.3.1.86
   R-3-hydroxypalmitoyl-acyl-carrierprotein- <=> 3-oxohexadecanoyl-acp  (cytosol)
   Genes: AAA028G02_CDS_2354 or AAA028G02_CDS_1776 or AAA028G02_CDS_1824 or AAA028G02_CDS_1678 or AAA028G02_CDS_1992 or AAA028G02_CDS_1421

17. Octanoyl-[acyl-carrier protein]:malonyl-[acyl-carrier-protein], EC 2.3.1.179, 2.3.1.180, 2.3.1.41
   Octanoyl-ACP + Malonyl-acyl-carrierprotein- => 3-oxodecanoyl-acp + ACP  (cytosol)
   Genes: AAA028G02_CDS_1478 and unknown gene

18. (3R)-3-Hydroxydecanoyl-[acyl-carrier-protein]:NADP+ oxidoreductase, EC 1.1.1.100, 2.3.1.85, 2.3.1.86
   (R)-3-Hydroxydecanoyl-[acyl-carrier protein] <=> 3-oxodecanoyl-acp  (cytosol)
   Genes: AAA028G02_CDS_2354 or AAA028G02_CDS_1776 or AAA028G02_CDS_1824 or AAA028G02_CDS_1678 or AAA028G02_CDS_1992 or AAA028G02_CDS_1421

19. Dodecanoyl-[acyl-carrier protein]:malonyl-CoA, EC 1.3.1.9, 2.3.1.86
   (2E)-Dodecenoyl-[acp] => Dodecanoyl-ACP  (cytosol)
   Genes: AAA028G02_CDS_2353

20. Butyryl-[acyl-carrier protein]:malonyl-CoA, EC 1.3.1.9, 2.3.1.86
   But-2-enoyl-[acyl-carrier protein] => Butyryl-ACP  (cytosol)
   Genes: AAA028G02_CDS_2353

21. Octanoyl-[acyl-carrier protein]:malonyl-CoA, EC 1.3.1.9, 2.3.1.86
   (2E)-Octenoyl-[acp] => Octanoyl-ACP  (cytosol)
   Genes: AAA028G02_CDS_2353

22. Tetradecanoyl-[acyl-carrier protein]:malonyl-CoA, EC 1.3.1.9, 2.3.1.86
   (2E)-Tetradecenoyl-[acp] => Myristoyl-ACP  (cytosol)
   Genes: AAA028G02_CDS_2353

23. Hexanoyl-[acyl-carrier protein]:malonyl-CoA, EC 1.3.1.9, 2.3.1.86
   (2E)-Hexenoyl-[acp] => Hexanoyl-ACP  (cytosol)
   Genes: AAA028G02_CDS_2353

24. Palmitate:CoA ligase (AMP-forming), EC 6.2.1.3
   Palmitate => Palmitoyl-CoA  (cytosol)
   Genes: AAA028G02_CDS_2173 or AAA028G02_CDS_1777

25. Decanoyl-[acyl-carrier protein]:malonyl-CoA, EC 1.3.1.9, 2.3.1.86
   (2E)-Decenoyl-[acp] => Decanoyl-ACP  (cytosol)
   Genes: AAA028G02_CDS_2353

Genes: AAA028G02_CDS_2353, AAA028G02_CDS_2354, AAA028G02_CDS_1776, AAA028G02_CDS_1824, AAA028G02_CDS_1678, AAA028G02_CDS_1992, AAA028G02_CDS_1421, AAA028G02_CDS_1478, AAA028G02_CDS_1477, AAA028G02_CDS_2173, AAA028G02_CDS_1777